Generated by homology with MetaCyc database (JunGeng/Microbiota-D3): 3,6-anhydro-alpha-L-galactopyranose degradation
Organism: an organism or community that the file does not name
4 reactions and 11 genes.

- 3,6-anhydro-L-galactonate -> 2-dehydro-3-deoxy-L-galactonate in the system. 3,6-anhydro-L-galactonate cycloisomerase (EC 5.5.1.25), encoded by WP_002574877.1. Rhea 21513.
- 2-dehydro-3-deoxy-D-gluconate + ATP -> 2-dehydro-3-deoxy-D-gluconate 6-phosphate + ADP + H+ in the system. 2-keto-3-deoxygluconate kinase;2-dehydro-3-deoxygluconokinase;2-keto-3-deoxy-gluconate kinase;2-dehydro-3-deoxy-D-gluconate kinase;2-dehydro-3-deoxygluconate kinase (EC 2.7.1.178, 2.7.1.45), encoded by WP_002564685.1 or WP_002564686.1. Rhea 14798; KEGG R01541.
- 2-dehydro-3-deoxy-D-gluconate 6-phosphate -> D-glyceraldehyde 3-phosphate + pyruvate in the system. 2-dehydro-3-deoxy-D-gluconate-6-phosphate aldolase;2-keto-3-deoxygluconate 6-phosphate aldolase;2-dehydro-3-deoxy-phosphogluconate aldolase;2-dehydro-3-deoxy-D-gluconate-6-phosphate D-glyceraldehyde-3-phosphate-lyase (pyruvate-forming) (EC 4.1.2.55, 4.1.2.14), encoded by WP_002564687.1 or WP_002569078.1. Rhea 17090; KEGG R05605.
- 2-dehydro-3-deoxy-D-gluconate + NAD+ <-> 3-deoxy-D-glycero-2,5-hexodiulosonate + NADH + H+ in the system. 2,5-didehydro-3-deoxy-L-galactonate 5-reductase;2-dehydro-3-deoxy-D-gluconate 5-dehydrogenase;2-keto-3-deoxy-D-gluconate dehydrogenase (EC 1.1.1.127), encoded by WP_002565052.1 or WP_002569728.1 or WP_002575422.1 or WP_002576457.1 or WP_002577034.1 or WP_002577953.1. Rhea 24235; KEGG R01542.